Organism: Rattus norvegicus
Category: Metabolic

## Summary
A triglyceride (TG, triacylglycerol, TAG, or triacylglyceride) is an ester derived from glycerol and three fatty acids. Triglycerides are the main constituents of body fat in humans and other animals, as well as vegetable fat. They are also present in the blood to enable the bidirectional transference of adipose fat and blood glucose from the liver, and are a major component of human skin oils (Wikipedia). De novo biosynthesis of triglycerides is also known as the phosphatidic acid pathway, and it is mainly associated with the liver and adipose tissue. All membrane-localized enzymes are coloured dark green in the image. First, dihydroxyacetone phosphate (or glycerone phosphate) from glycolysis is used by the cytosolic enzyme glycerol-3-phosphate dehydrogenase [NAD(+)] to synthesize sn-glycerol 3-phosphate. Second, the mitochondrial outer membrane enzyme glycerol-3-phosphate acyltransferase esterifies an acyl-group to the sn-1 position of sn-glycerol 3-phosphate to form 1-acyl-sn-glycerol 3-phosphate (lysophosphatidic acid or LPA). The next three steps are localized to the endoplasmic reticulum membrane. The enzyme 1-acyl-sn-glycerol-3-phosphate acyltransferase converts LPA into phosphatidic acid (1,2-diacyl-sn-glycerol 3-phosphate) by esterifying an acyl-group to the sn-2 position of the glycerol backbone. Next, magnesium-dependent phosphatidate phosphatase catalyzes the conversion of phosphatidic acid into diacylglycerol. Last, the enzyme diacylglycerol O-acyltransferase synthesizes triacylglycerol from diacylglycerol and a fatty acyl-CoA.

## Steps
1. NADH + Dihydroxyacetone phosphate + Hydrogen Ion => NAD + Glycerol 3-phosphate; catalysed by Glycerol-3-phosphate dehydrogenase [NAD(+)], cytoplasmic (Gpd1l)
2. Isoheneicosanoyl-CoA + Glycerol 3-phosphate => Coenzyme A + LPA(i-21:0/0:0); catalysed by Glycerol-3-phosphate acyltransferase 2, mitochondrial (Gpat2)
3. Transport: LPA(i-21:0/0:0) [Mitochondrial Outer Membrane] => LPA(i-21:0/0:0) [Endoplasmic Reticulum Membrane]
4. Heptadecanoyl-CoA + LPA(i-21:0/0:0) => Coenzyme A + PA(i-21:0/17:0); catalysed by 1-acylglycerol-3-phosphate O-acyltransferase 1
5. Water + PA(i-21:0/17:0) => DG(i-21:0/17:0/0:0) + Phosphate; catalysed by Lipin 2
6. DG(i-21:0/17:0/0:0) + Isodocosanoyl-CoA => Coenzyme A + TG(i-21:0/17:0/i-22:0); catalysed by Diacylglycerol O-acyltransferase (Dgat1)

## Linked pathways
Glycolysis via Dihydroxyacetone phosphate

## Proteins
Glycerol-3-phosphate dehydrogenase [NAD(+)] (Gpd1l, D3ZAP9); Glycerol-3-phosphate acyltransferase 2, mitochondrial (Gpat2, D3ZI76); 1-acylglycerol-3-phosphate O-acyltransferase 1; Lipin 2; Diacylglycerol O-acyltransferase 1 (Dgat1, Q9ERM3)

## Metabolites
Coenzyme A; DG(i-21:0/17:0/0:0); Dihydroxyacetone phosphate; Glycerol 3-phosphate; Heptadecanoyl-CoA; Hydrogen Ion; Isodocosanoyl-CoA; Isoheneicosanoyl-CoA; LPA(i-21:0/0:0); NAD; NADH; PA(i-21:0/17:0); Phosphate; TG(i-21:0/17:0/i-22:0); Water

Pathway: De Novo Triacylglycerol Biosynthesis TG(i-21:0/17:0/i-22:0) (SMP0107667, PW108708)